W292_S349.asm1 (Gibbons-Lab/2023_cdiff_venturelli): Cofactor and Prosthetic Group Biosynthesis
Organism: an organism or community that the file does not name
91 reactions and 76 genes.
The model file names no subsystems; reactions are grouped by the subsystem or pathway that their identifiers have in BiGG, VMH, KEGG or MetaCyc, so a group may be only a fragment of its pathway.

1. 4-amino-4-deoxychorismate synthase, EC 2.6.1.85
   Chorismate + L-Glutamine => 4-amino-4-deoxychorismate + L-Glutamate  (cytosol)
   Genes: W292_S349_k141_95_243 and W292_S349_k141_95_244
   Rhea 11672, 11673; KEGG R01716; MetaNetX MNXR95440

2. 4-aminobenzoate synthase, EC 4.1.3.38
   4-amino-4-deoxychorismate => 4-Aminobenzoate + H+ + Pyruvate  (cytosol)
   Genes: W292_S349_k141_95_242 or W292_S349_k141_95_473
   Rhea 16201, 16202; KEGG R05553; MetaNetX MNXR95436

3. Dihydropteroate synthase, EC 2.5.1.15
   4-Aminobenzoate + 6-hydroxymethyl-dihydropterin pyrophosphate => Dihydropteroate + Diphosphate  (cytosol)
   Genes: W292_S349_k141_95_239
   Rhea 19949, 19950; KEGG R03067; MetaNetX MNXR140085

4. Dihydrofolate synthase, EC 6.3.2.12, 6.3.2.17
   ATP + Dihydropteroate + L-Glutamate => ADP + 7,8-Dihydrofolate + H+ + Phosphate  (cytosol)
   Genes: W292_S349_k141_43_79
   Rhea 23584, 23585; KEGG R02237; MetaNetX MNXR140043

5. Dihydrofolate reductase, EC 1.5.1.3
   7,8-Dihydrofolate + H+ + NADPH <=> NADP+ + 5,6,7,8-Tetrahydrofolate  (cytosol)
   Genes: W292_S349_k141_67_146
   Rhea 15009, 15010; KEGG R00939; MetaNetX MNXR97401

6. 1-deoxy-D-xylulose 5-phosphate synthase, EC 2.2.1.7
   Glyceraldehyde 3-phosphate + H+ + Pyruvate => CO2 + 1-deoxy-D-xylulose 5-phosphate  (cytosol)
   Genes: W292_S349_k141_95_492
   Rhea 12605, 12606; KEGG R05636; MetaNetX MNXR97831

7. 1-deoxy-D-xylulose reductoisomerase, EC 1.1.1.267
   1-deoxy-D-xylulose 5-phosphate + H+ + NADPH => 2-C-methyl-D-erythritol 4-phosphate + NADP+  (cytosol)
   Genes: W292_S349_k141_99_53
   Rhea 13717, 13718; KEGG R05688; MetaNetX MNXR97830

8. 2-C-methyl-D-erythritol 4-phosphate cytidylyltransferase, EC 2.7.7.60
   2-C-methyl-D-erythritol 4-phosphate + CTP + H+ => 4-(cytidine 5'-diphospho)-2-C-methyl-D-erythritol + Diphosphate  (cytosol)
   Genes: W292_S349_k141_66_13
   Rhea 13429, 13430; KEGG R05633; MetaNetX MNXR96807

9. 4-(cytidine 5'-diphospho)-2-C-methyl-D-erythritol kinase, EC 2.7.1.148
   4-(cytidine 5'-diphospho)-2-C-methyl-D-erythritol + ATP => 2-phospho-4-(cytidine 5'-diphospho)-2-C-methyl-D-erythritol + ADP + H+  (cytosol)
   Genes: W292_S349_k141_58_25
   Rhea 18437, 18438; KEGG R05634; MetaNetX MNXR96558

10. 2-C-methyl-D-erythritol 2,4-cyclodiphosphate synthase, EC 4.6.1.12
   2-phospho-4-(cytidine 5'-diphospho)-2-C-methyl-D-erythritol => 2-C-methyl-D-erythritol 2,4-cyclodiphosphate + CMP  (cytosol)
   Genes: W292_S349_k141_66_12
   Rhea 23864, 23865; KEGG R05637; MetaNetX MNXR101424

11. Pyridoxal 5-phosphate synthase, EC 4.3.3.6
   Glyceraldehyde 3-phosphate + L-Glutamine + D-Ribulose 5-phosphate <=> L-Glutamate + 3 H2O + H+ + Phosphate + Pyridoxal 5'-phosphate  (cytosol)
   KEGG R07456; MetaNetX MNXR103369

12. Pyridoxal 5-phosphate phosphatase, EC 3.1.3.74
   H2O + Pyridoxal 5'-phosphate => Phosphate + Pyridoxal  (cytosol)
   Genes: W292_S349_k141_67_223
   Rhea 20533, 20534; KEGG R00173; MetaNetX MNXR103368

13. Adenosyl cobinamide kinase, EC 2.7.1.156
   Adenosyl cobinamide + ATP => Adenosyl cobinamide phosphate + ADP + H+  (cytosol)
   Genes: W292_S349_k141_45_21
   KEGG R05221; MetaNetX MNXR95465

14. L-aspartate oxidase, EC 1.5.99
   L-Aspartate + Fumarate => H+ + Iminoaspartate + Succinate  (cytosol)
   Genes: W292_S349_k141_67_357
   Rhea 30043, 30044; MetaNetX MNXR96093

15. Quinolinate synthase, EC 2.5.1.72
   Dihydroxyacetone phosphate + Iminoaspartate => 2 H2O + Phosphate + Quinolinate  (cytosol)
   Genes: W292_S349_k141_67_356
   Rhea 25888, 25889; KEGG R04292; MetaNetX MNXR103400

16. Nicotinate-nucleotide diphosphorylase (carboxylating), EC 2.4.2.19
   2 H+ + 5-Phospho-alpha-D-ribose 1-diphosphate + Quinolinate => CO2 + Nicotinate D-ribonucleotide + Diphosphate  (cytosol)
   Genes: W292_S349_k141_67_358
   Rhea 12733, 12734; KEGG R03348; MetaNetX MNXR101980

17. 3,4-Dihydroxy-2-butanone-4-phosphate synthase, EC 4.1.99.12
   D-Ribulose 5-phosphate => 3,4-dihydroxy-2-butanone 4-phosphate + Formate  (cytosol)
   Genes: W292_S349_k141_60_287
   KEGG R07281; MetaNetX MNXR97178

18. Riboflavin synthase, EC 2.5.1.78, 2.5.1.9
   4-(1-D-Ribitylamino)-5-aminouracil + 3,4-dihydroxy-2-butanone 4-phosphate => 6,7-Dimethyl-8-(1-D-ribityl)lumazine + 2 H2O + Phosphate  (cytosol)
   Genes: W292_S349_k141_60_288
   KEGG R04457; MetaNetX MNXR97501

19. Riboflavin synthase, EC 2.5.1.9
   2 6,7-Dimethyl-8-(1-D-ribityl)lumazine => 4-(1-D-Ribitylamino)-5-aminouracil + Riboflavin C17H20N4O6  (cytosol)
   Genes: W292_S349_k141_60_286 and W292_S349_k141_60_288
   Rhea 20772, 20773; KEGG R00066; MetaNetX MNXR103430

20. Riboflavin kinase, EC 2.7.1.26
   ATP + Riboflavin C17H20N4O6 => ADP + FMN C17H19N4O9P + H+  (cytosol)
   Genes: W292_S349_k141_95_378
   Rhea 14357, 14358; KEGG R00549; MetaNetX MNXR103429

21. FMN adenylyltransferase, EC 2.7.7.2
   ATP + FMN C17H19N4O9P + H+ => FAD + Diphosphate  (cytosol)
   Rhea 17237, 17238; KEGG R00161; MetaNetX MNXR95501

22. FMN reductase, EC 1.5.1.-, 1.5.1.36, 1.5.1.39, 1.5.1.41, 1.5.1.42
   FMN C17H19N4O9P + H+ + NADH => Reduced FMN + NAD+  (cytosol)
   Genes: W292_S349_k141_99_3
   Rhea 21620, 21621; KEGG R05705; MetaNetX MNXR99607

23. MNXR18583
   Reduced FMN + NADH + O2 <=> H+ + Barbiturate + 5,6-Dimethylbenzimidazole + D-Erythrose 4-phosphate + H2O + NAD+  (cytosol)

24. FMN reductase, EC 1.5.1.-, 1.5.1.38, 1.5.1.39
   FMN C17H19N4O9P + H+ + NADPH => Reduced FMN + NADP+  (cytosol)
   Genes: W292_S349_k141_43_7 or W292_S349_k141_60_173 or W292_S349_k141_60_311 or W292_S349_k141_99_3
   Rhea 21624, 21625; KEGG R05706; MetaNetX MNXR99597

25. 1-hydroxy-2-methyl-2-(E)-butenyl 4-diphosphate reductase (dmpp), EC 1.17.1.2
   1-hydroxy-2-methyl-2-(E)-butenyl 4-diphosphate + H+ + NADH => Dimethylallyl diphosphate + H2O + NAD+  (cytosol)
   Genes: W292_S349_k141_50_52 or W292_S349_k141_60_161
   MetaNetX MNXR97524

26. Dimethylallyltranstransferase, EC 2.5.1.1
   Dimethylallyl diphosphate + Isopentenyl diphosphate => Geranyl diphosphate + Diphosphate  (cytosol)
   Genes: W292_S349_k141_95_494
   Rhea 22408, 22409; KEGG R01658; MetaNetX MNXR97512

27. Geranyltranstransferase, EC 2.5.1.10
   Geranyl diphosphate + Isopentenyl diphosphate => Farnesyl diphosphate + Diphosphate  (cytosol)
   Genes: W292_S349_k141_95_494
   Rhea 19361, 19362; KEGG R02003; MetaNetX MNXR99634

28. Octaprenyl pyrophosphate synthase, EC 2.5.1.90
   Farnesyl diphosphate + 5 Isopentenyl diphosphate => All-trans-Octaprenyl diphosphate + 5 Diphosphate  (cytosol)
   Rhea 27798, 27799; KEGG R09248; MetaNetX MNXR102153

29. 1,4-dihydroxy-2-naphthoate octaprenyltransferase
   1,4-Dihydroxy-2-naphthoate + All-trans-Octaprenyl diphosphate => 2-Demethylmenaquinone 8 + CO2 + H+ + Diphosphate  (cytosol)
   MetaNetX MNXR97406

30. S-adenosylmethione:2-demethylmenaquinone methyltransferase
   2-Demethylmenaquinone 8 + S-Adenosyl-L-methionine => S-Adenosyl-L-homocysteine + H+ + Menaquinone 8  (cytosol)
   MetaNetX MNXR95823

31. Hydroxybenzoate octaprenyltransferase, EC 2.5.1.39
   4-Hydroxybenzoate + All-trans-Octaprenyl diphosphate => 3-Octaprenyl-4-hydroxybenzoate + Diphosphate  (cytosol)
   Rhea 27782, 27783; KEGG R05615; MetaNetX MNXR100566

32. Octaprenyl-hydroxybenzoate decarboxylase, EC 4.1.1.98
   3-Octaprenyl-4-hydroxybenzoate + H+ => 2-Octaprenylphenol + CO2  (cytosol)
   Rhea 27778, 27779; KEGG R04986; MetaNetX MNXR102201

33. 2-Octaprenylphenol hydroxylase
   2-Octaprenylphenol + 0.5 O2 => 2-Octaprenyl-6-hydroxyphenol  (cytosol)
   Genes: W292_S349_k141_59_38
   MetaNetX MNXR102203

34. Isopentenyl-diphosphate D-isomerase, EC 5.3.3.2
   Isopentenyl diphosphate <=> Dimethylallyl diphosphate  (cytosol)
   Genes: W292_S349_k141_67_351
   Rhea 23284, 23285; KEGG R01123; MetaNetX MNXR100796

35. GDP diphosphokinase, EC 2.7.6.5
   ATP + GDP => AMP + H+ + Guanosine 3',5'-bis(diphosphate)  (cytosol)
   Genes: W292_S349_k141_59_41 or W292_S349_k141_63_31
   Rhea 28098, 28099; MetaNetX MNXR100088

36. Guanosine-3',5'-bis(diphosphate) 3'-diphosphatase, EC 3.1.7.2
   H2O + Guanosine 3',5'-bis(diphosphate) => GDP + Diphosphate  (cytosol)
   Genes: W292_S349_k141_59_41 or W292_S349_k141_63_31
   Rhea 14253, 14254; KEGG R00336; MetaNetX MNXR103109

37. Glutathione oxidoreductase, EC 1.8.1.7
   Oxidized glutathione + H+ + NADPH <=> 2 Reduced glutathione + NADP+  (cytosol)
   Rhea 11740, 11741; KEGG R00115; MetaNetX MNXR100098

38. Glutathione hydralase (periplasmic), EC 3.4.19.13
   Reduced glutathione + H2O => Cys Gly + L-Glutamate  (periplasm)
   Rhea 28807, 28808; KEGG R00494; MetaNetX MNXR100136

39. GTP cyclohydrolase I, EC 3.5.4.16
   GTP + H2O => 2-Amino-4-hydroxy-6-(erythro-1,2,3-trihydroxypropyl)dihydropteridine triphosphate + Formate + H+  (cytosol)
   Genes: W292_S349_k141_95_240
   Rhea 17473, 17474; KEGG R00424; MetaNetX MNXR100453

40. Dihydroneopterin triphosphate pyrophosphatase, EC 3.6.1.67
   2-Amino-4-hydroxy-6-(erythro-1,2,3-trihydroxypropyl)dihydropteridine triphosphate + H2O => Dihydroneopterin monophosphate + H+ + Diphosphate  (cytosol)
   Genes: W292_S349_k141_60_284
   Rhea 25302, 25303; KEGG R04638; MetaNetX MNXR97680

41. Dihydroneopterin monophosphate dephosphorylase, EC 3.6.1.-
   Dihydroneopterin monophosphate + H2O => Dihydroneopterin + Phosphate  (cytosol)
   Genes: W292_S349_k141_60_284
   Rhea 25306, 25307; KEGG R04621; MetaNetX MNXR126238

42. Dihydroneopterin aldolase reversible, EC 4.1.2.25
   Dihydroneopterin <=> 6-hydroxymethyl dihydropterin + Glycolaldehyde  (cytosol)
   Genes: W292_S349_k141_95_238
   Rhea 10540, 10541; KEGG R03504; MetaNetX MNXR125603

43. 6-hydroxymethyl-dihydropterin pyrophosphokinase, EC 2.7.6.3
   6-hydroxymethyl dihydropterin + ATP => 6-hydroxymethyl-dihydropterin pyrophosphate + AMP + H+  (cytosol)
   Genes: W292_S349_k141_95_237
   Rhea 11412, 11413; KEGG R03503; MetaNetX MNXR100694

44. GTP cyclohydrolase II (25drapp), EC 3.5.4.25
   GTP + 3 H2O => 2,5-Diamino-6-(ribosylamino)-4-(3H)-pyrimidinone 5'-phosphate + Formate + 2 H+ + Diphosphate  (cytosol)
   Genes: W292_S349_k141_60_287
   Rhea 23704, 23705; KEGG R00425; MetaNetX MNXR100455

45. Diaminohydroxyphosphoribosylaminopryrimidine deaminase (25drapp), EC 3.5.4.26
   2,5-Diamino-6-(ribosylamino)-4-(3H)-pyrimidinone 5'-phosphate + H2O + H+ => 5-Amino-6-(5'-phosphoribosylamino)uracil + Ammonium  (cytosol)
   Genes: W292_S349_k141_60_285
   Rhea 21868, 21869; KEGG R03459; MetaNetX MNXR97435

46. 5-amino-6-(5-phosphoribosylamino)uracil reductase, EC 1.1.1.193
   5-Amino-6-(5'-phosphoribosylamino)uracil + H+ + NADPH => 5-Amino-6-(5'-phosphoribitylamino)uracil + NADP+  (cytosol)
   Genes: W292_S349_k141_60_285
   Rhea 17845, 17846; KEGG R03458; MetaNetX MNXR95898

47. Pyrimidine phosphatase, EC 3.1.3.-, 3.1.3.104
   5-Amino-6-(5'-phosphoribitylamino)uracil + H2O => 4-(1-D-Ribitylamino)-5-aminouracil + Phosphate  (cytosol)
   Genes: W292_S349_k141_59_23
   Rhea 25197, 25198; KEGG R07280; MetaNetX MNXR96145

48. Hydroxyethylthiazole kinase, EC 2.7.1.50
   4-Methyl-5-(2-hydroxyethyl)-thiazole + ATP => 4-Methyl-5-(2-phosphoethyl)-thiazole + ADP + H+  (cytosol)
   Genes: W292_S349_k141_78_37 or W292_S349_k141_99_88
   Rhea 24212, 24213; KEGG R04448; MetaNetX MNXR100611

49. Thiamine-phosphate diphosphorylase, EC 2.5.1.3
   2-Methyl-4-amino-5-hydroxymethylpyrimidine diphosphate + 4-Methyl-5-(2-phosphoethyl)-thiazole + H+ => Diphosphate + Thiamin monophosphate  (cytosol)
   Genes: W292_S349_k141_60_278 or W292_S349_k141_78_36
   Rhea 22328, 22329; KEGG R03223; MetaNetX MNXR104908

50. Thiamine-phosphate kinase, EC 2.7.4.16
   ATP + Thiamin monophosphate => ADP + Thiamine diphosphate  (cytosol)
   Rhea 15913, 15914; KEGG R00617; MetaNetX MNXR104907

51. Isochorismate synthase, EC 5.4.4.2
   Chorismate <=> Isochorismate  (cytosol)
   Rhea 18985, 18986; KEGG R01717; MetaNetX MNXR100784

52. Isochorismatase, EC 3.3.2.1
   H2O + Isochorismate => 2,3-Dihydro-2,3-dihydroxybenzoate + Pyruvate  (cytosol)
   Genes: W292_S349_k141_53_43 or W292_S349_k141_95_290
   Rhea 11112, 11113; KEGG R03037; MetaNetX MNXR100785

53. 2,3-dihydro-2,3-dihydroxybenzoate dehydrogenase, EC 1.3.1.28
   2,3-Dihydro-2,3-dihydroxybenzoate + NAD+ <=> 2,3-Dihydroxybenzoate + H+ + NADH  (cytosol)
   Genes: W292_S349_k141_95_517
   Rhea 23824, 23825; KEGG R01505; MetaNetX MNXR97368

54. 1-hydroxy-2-methyl-2-(E)-butenyl 4-diphosphate reductase (ipdp), EC 1.17.1.2
   1-hydroxy-2-methyl-2-(E)-butenyl 4-diphosphate + H+ + NADH => H2O + Isopentenyl diphosphate + NAD+  (cytosol)
   Genes: W292_S349_k141_50_52 or W292_S349_k141_60_161
   MetaNetX MNXR100874

55. Lipoyl-adenylate protein ligase
   Lipoyl-AMP => AMP + Lipoate (protein bound)  (cytosol)
   Genes: W292_S349_k141_60_332
   MetaNetX MNXR101080

56. L threonine kinase, EC 2.7.1.177
   ATP + L-Threonine => ADP + H+ + L-Threonine O-3-phosphate  (cytosol)
   Genes: W292_S349_k141_45_14 or W292_S349_k141_67_145
   Rhea 33707, 33708; KEGG R06531; MetaNetX MNXR101251

57. L threonine phosphate decarboxylase, EC 4.1.1.81
   H+ + L-Threonine O-3-phosphate => D-1-Aminopropan-2-ol O-phosphate + CO2  (cytosol)
   Genes: W292_S349_k141_45_15 or W292_S349_k141_67_28
   Rhea 11492, 11493; KEGG R06530; MetaNetX MNXR104843

58. 3-methyl-2-oxobutanoate hydroxymethyltransferase, EC 2.1.2.11
   3-Methyl-2-oxobutanoate + H2O + 5,10-Methylenetetrahydrofolate => 2-Dehydropantoate + 5,6,7,8-Tetrahydrofolate  (cytosol)
   Genes: W292_S349_k141_78_126
   Rhea 11824, 11825; KEGG R01226; MetaNetX MNXR101702

59. 2-dehydropantoate 2-reductase, EC 1.1.1.169
   2-Dehydropantoate + H+ + NADPH => NADP+ + (R)-Pantoate  (cytosol)
   Genes: W292_S349_k141_14_82 or W292_S349_k141_78_125
   Rhea 16233, 16234; KEGG R02472; MetaNetX MNXR97779

60. Pantothenate synthase, EC 6.3.2.1
   Beta-Alanine + ATP + (R)-Pantoate => AMP + H+ + (R)-Pantothenate + Diphosphate  (cytosol)
   Genes: W292_S349_k141_78_127
   Rhea 10912, 10913; KEGG R02473; MetaNetX MNXR102345

61. Pantothenate kinase, EC 2.7.1.33
   ATP + (R)-Pantothenate => D-4'-Phosphopantothenate + ADP + H+  (cytosol)
   Genes: W292_S349_k141_58_36
   Rhea 16373, 16374; KEGG R03018; MetaNetX MNXR103050

62. Phosphopantothenate-cysteine ligase, EC 6.3.2.5
   D-4'-Phosphopantothenate + CTP + L-Cysteine => N-((R)-4-Phosphopantothenoyl)-L-cysteine + CMP + H+ + Diphosphate  (cytosol)
   Genes: W292_S349_k141_67_136
   Rhea 19397, 19398; KEGG R04231; MetaNetX MNXR103119

63. Phosphopantothenoylcysteine decarboxylase, EC 4.1.1.36
   N-((R)-4-Phosphopantothenoyl)-L-cysteine + H+ => CO2 + Pantetheine 4'-phosphate  (cytosol)
   Genes: W292_S349_k141_67_136
   Rhea 16793, 16794; KEGG R03269; MetaNetX MNXR103098

64. Pantetheine-phosphate adenylyltransferase, EC 2.7.7.3
   ATP + H+ + Pantetheine 4'-phosphate => Dephospho-CoA + Diphosphate  (cytosol)
   Genes: W292_S349_k141_67_167
   Rhea 19801, 19802; KEGG R03035; MetaNetX MNXR95892

65. Dephospho-CoA kinase, EC 2.7.1.24
   ATP + Dephospho-CoA => ADP + CoA + H+  (cytosol)
   Genes: W292_S349_k141_95_571
   Rhea 18245, 18246; KEGG R00130; MetaNetX MNXR97762

66. NAD diphosphatase, EC 3.6.1.22, 3.6.1.9
   H2O + NAD+ => AMP + 2 H+ + NMN  (cytosol)
   Genes: W292_S349_k141_43_204
   Rhea 11800, 11801; KEGG R00103; MetaNetX MNXR101861

67. Nicotinamide-nucleotide adenylyltransferase, EC 2.7.7.1, 2.7.7.18
   ATP + H+ + NMN => NAD+ + Diphosphate  (cytosol)
   Genes: W292_S349_k141_67_199
   Rhea 21360, 21361; KEGG R00137; MetaNetX MNXR95841

68. Nicotinamide-nucleotide amidase, EC 3.5.1.42
   H2O + NMN => Ammonium + Nicotinate D-ribonucleotide  (cytosol)
   Genes: W292_S349_k141_95_281
   Rhea 12400, 12401; KEGG R02322; MetaNetX MNXR101969

69. NAD kinase, EC 2.7.1.23
   ATP + NAD+ => ADP + H+ + NADP+  (cytosol)
   Genes: W292_S349_k141_95_628
   Rhea 18629, 18630; KEGG R00104; MetaNetX MNXR101882

70. NAD synthase (nh3), EC 6.3.1.5, 6.3.5.1
   ATP + Deamino-NAD+ + Ammonium => AMP + H+ + NAD+ + Diphosphate  (cytosol)
   Genes: W292_S349_k141_8_78
   Rhea 21188, 21189; KEGG R00189; MetaNetX MNXR101897

71. Nicotinamidase, EC 3.5.1.19
   H2O + Nicotinamide => Nicotinate + Ammonium  (cytosol)
   Genes: W292_S349_k141_43_169
   Rhea 14545, 14546; KEGG R01268; MetaNetX MNXR101977

72. Nicotinic acid mononucleotide pyrophosphorylase, EC 6.3.4.21
   ATP + H2O + Nicotinate + 5-Phospho-alpha-D-ribose 1-diphosphate => ADP + Nicotinate D-ribonucleotide + Phosphate + Diphosphate  (cytosol)
   Genes: W292_S349_k141_45_130
   Rhea 36163, 36164; KEGG R01724; MetaNetX MNXR101909

73. Phosphomethylpyrimidine kinase, EC 2.7.4.7
   4-Amino-2-methyl-5-phosphomethylpyrimidine + ATP => 2-Methyl-4-amino-5-hydroxymethylpyrimidine diphosphate + ADP  (cytosol)
   Genes: W292_S349_k141_78_38 or W292_S349_k141_78_78 or W292_S349_k141_95_342
   MetaNetX MNXR143305

74. Porphobilinogen synthase, EC 4.2.1.24
   2 5-Amino-4-oxopentanoate => 2 H2O + H+ + Porphobilinogen  (cytosol)
   Rhea 24064, 24065; KEGG R00036; MetaNetX MNXR103095

75. Hydroxymethylbilane synthase, EC 2.5.1.61, 4.3.1.8
   H2O + 4 Porphobilinogen => Hydroxymethylbilane + 4 Ammonium  (cytosol)
   Rhea 13185, 13186; KEGG R00084; MetaNetX MNXR100658

76. Uroporphyrinogen-III synthase, EC 4.2.1.75
   Hydroxymethylbilane => H2O + Uroporphyrinogen III  (cytosol)
   Genes: W292_S349_k141_45_3
   Rhea 18965, 18966; KEGG R03165; MetaNetX MNXR105139

77. Uroporphyrinogen methyltransferase, EC 2.1.1.107
   2 S-Adenosyl-L-methionine + Uroporphyrinogen III => 2 S-Adenosyl-L-homocysteine + Dihydrosirohydrochlorin + H+  (cytosol)
   Genes: W292_S349_k141_45_3
   Rhea 32459, 32460; KEGG R03194; MetaNetX MNXR105137

78. Sirohydrochlorin dehydrogenase (NAD), EC 1.3.1.76
   Dihydrosirohydrochlorin + NAD+ => H+ + NADH + Sirohydrochlorin  (cytosol)
   Genes: W292_S349_k141_45_1
   Rhea 15613, 15614; KEGG R03947; MetaNetX MNXR104373

79. Sirohydrochlorin ferrochelatase, EC 4.99.1.4
   Fe2+ + Sirohydrochlorin => 3 H+ + Siroheme  (cytosol)
   Rhea 24360, 24361; KEGG R02864; MetaNetX MNXR104375

80. Uroporphyrinogen decarboxylase (uroporphyrinogen III), EC 4.1.1.37
   4 H+ + Uroporphyrinogen III => 4 CO2 + Coproporphyrinogen III  (cytosol)
   Genes: W292_S349_k141_60_251
   Rhea 19865, 19866; KEGG R03197; MetaNetX MNXR105140

81. Coproporphyrinogen oxidase (O2 required), EC 1.3.3.3
   Coproporphyrinogen III + 2 H+ + O2 => 2 CO2 + 2 H2O + Protoporphyrinogen IX  (cytosol)
   Rhea 18257, 18258; KEGG R03220; MetaNetX MNXR96880

82. Protoporphyrinogen oxidase (aerobic), EC 1.3.3.4
   1.5 O2 + Protoporphyrinogen IX => 3 H2O + Protoporphyrin  (cytosol)
   Genes: W292_S349_k141_45_71
   MetaNetX MNXR103128

83. Oxygen Independent coproporphyrinogen-III oxidase, EC 1.3.98.3, 1.3.99.22
   2 S-Adenosyl-L-methionine + Coproporphyrinogen III => 2 CO2 + 2 5'-Deoxyadenosine + 2 L-Methionine + Protoporphyrinogen IX  (cytosol)
   Genes: W292_S349_k141_59_44 or W292_S349_k141_67_259
   Rhea 15425, 15426; KEGG R06895; MetaNetX MNXR96881

84. 5'-deoxyadenosine nuclosidase
   5'-Deoxyadenosine + H2O => 5'-deoxyribose + Adenine  (cytosol)
   Rhea 29859, 29860; MetaNetX MNXR95069

85. Pyridoxamine kinase, EC 2.7.1.35
   ATP + Pyridoxamine => ADP + H+ + Pyridoxamine 5'-phosphate  (cytosol)
   Genes: W292_S349_k141_95_342
   Rhea 25104, 25105; KEGG R02493; MetaNetX MNXR103357

86. Pyridoxamine 5'-phosphate oxidase, EC 1.4.3.5
   H2O + O2 + Pyridoxamine 5'-phosphate => Hydrogen peroxide + Ammonium + Pyridoxal 5'-phosphate  (cytosol)
   Rhea 15817, 15818; KEGG R00277; MetaNetX MNXR103355

87. O-succinylbenzoate-CoA synthase, EC 4.2.1.113
   2-Succinyl-6-hydroxy-2,4-cyclohexadiene-1-carboxylate => H2O + O-Succinylbenzoate  (cytosol)
   Genes: W292_S349_k141_95_302
   Rhea 10196, 10197; KEGG R04031; MetaNetX MNXR108605

88. O-succinylbenzoate-CoA ligase, EC 6.2.1.26
   ATP + CoA + O-Succinylbenzoate => AMP + Diphosphate + O-Succinylbenzoyl-CoA  (cytosol)
   Rhea 17009, 17010; KEGG R04030; MetaNetX MNXR104612

89. Naphthoate synthase, EC 4.1.3.36
   O-Succinylbenzoyl-CoA => CoA + 1,4-Dihydroxy-2-naphthoate  (cytosol)
   Genes: W292_S349_k141_8_72
   Rhea 15525, 15526; KEGG R04150; MetaNetX MNXR102012

90. Pyridoxine 5-phosphate phosphatase, EC 3.1.3.74
   H2O + Pyridoxine 5'-phosphate => Phosphate + Pyridoxine  (cytosol)
   Genes: W292_S349_k141_67_223
   Rhea 25112, 25113; KEGG R01911; MetaNetX MNXR102440

91. Pyridoxine kinase, EC 2.7.1.35
   ATP + Pyridoxine => ADP + H+ + Pyridoxine 5'-phosphate  (cytosol)
   Genes: W292_S349_k141_95_342
   Rhea 25108, 25109; KEGG R01909; MetaNetX MNXR103362